Transport in Homo sapiens (part 8 of 42)
Subsystem of ecHuman-isozyme (HanhanXioyoge/ECOMAP), a genome-scale metabolic model of Homo sapiens. It holds 8982 reactions and 651 genes.
The model file names no subsystems; reactions are grouped by the subsystem or pathway that their identifiers have in BiGG, VMH, KEGG or MetaCyc, so a group may be only a fragment of its pathway.

1551. MAR01875_EXP_2
   cholate [extracellular] + GSH [cytosol] + HCO3- [cytosol] → cholate [cytosol] + GSH [extracellular] + HCO3- [extracellular]
   Genes: SLCO1A2

1552. (reversible) (MAR01875_REV_EXP_3)
   cholate [cytosol] + GSH [extracellular] + HCO3- [extracellular] → cholate [extracellular] + GSH [cytosol] + HCO3- [cytosol]
   Genes: SLCO1B3

1553. MAR01875_EXP_3
   cholate [extracellular] + GSH [cytosol] + HCO3- [cytosol] → cholate [cytosol] + GSH [extracellular] + HCO3- [extracellular]
   Genes: SLCO1B3

1554. (reversible) (MAR01880_REV_EXP_1)
   cholate [cytosol] + glutathionyl-leukotriene C4 [extracellular] + HCO3- [extracellular] → cholate [extracellular] + glutathionyl-leukotriene C4 [cytosol] + HCO3- [cytosol]
   Genes: SLC7A9

1555. MAR01880_EXP_1
   cholate [extracellular] + glutathionyl-leukotriene C4 [cytosol] + HCO3- [cytosol] → cholate [cytosol] + glutathionyl-leukotriene C4 [extracellular] + HCO3- [extracellular]
   Genes: SLC7A9

1556. (reversible) (MAR01880_REV_EXP_2)
   cholate [cytosol] + glutathionyl-leukotriene C4 [extracellular] + HCO3- [extracellular] → cholate [extracellular] + glutathionyl-leukotriene C4 [cytosol] + HCO3- [cytosol]
   Genes: SLCO1A2

1557. MAR01880_EXP_2
   cholate [extracellular] + glutathionyl-leukotriene C4 [cytosol] + HCO3- [cytosol] → cholate [cytosol] + glutathionyl-leukotriene C4 [extracellular] + HCO3- [extracellular]
   Genes: SLCO1A2

1558. (reversible) (MAR01880_REV_EXP_3)
   cholate [cytosol] + glutathionyl-leukotriene C4 [extracellular] + HCO3- [extracellular] → cholate [extracellular] + glutathionyl-leukotriene C4 [cytosol] + HCO3- [cytosol]
   Genes: SLCO1B3

1559. MAR01880_EXP_3
   cholate [extracellular] + glutathionyl-leukotriene C4 [cytosol] + HCO3- [cytosol] → cholate [cytosol] + glutathionyl-leukotriene C4 [extracellular] + HCO3- [extracellular]
   Genes: SLCO1B3

1560. (reversible) (MAR01881_REV_EXP_1)
   cholate [cytosol] + HCO3- [extracellular] + S-glutathionyl-2-4-dinitrobenzene [extracellular] → cholate [extracellular] + HCO3- [cytosol] + S-glutathionyl-2-4-dinitrobenzene [cytosol]
   Genes: SLC7A9

1561. MAR01881_EXP_1
   cholate [extracellular] + HCO3- [cytosol] + S-glutathionyl-2-4-dinitrobenzene [cytosol] → cholate [cytosol] + HCO3- [extracellular] + S-glutathionyl-2-4-dinitrobenzene [extracellular]
   Genes: SLC7A9

1562. (reversible) (MAR01881_REV_EXP_2)
   cholate [cytosol] + HCO3- [extracellular] + S-glutathionyl-2-4-dinitrobenzene [extracellular] → cholate [extracellular] + HCO3- [cytosol] + S-glutathionyl-2-4-dinitrobenzene [cytosol]
   Genes: SLCO1A2

1563. MAR01881_EXP_2
   cholate [extracellular] + HCO3- [cytosol] + S-glutathionyl-2-4-dinitrobenzene [cytosol] → cholate [cytosol] + HCO3- [extracellular] + S-glutathionyl-2-4-dinitrobenzene [extracellular]
   Genes: SLCO1A2

1564. (reversible) (MAR01881_REV_EXP_3)
   cholate [cytosol] + HCO3- [extracellular] + S-glutathionyl-2-4-dinitrobenzene [extracellular] → cholate [extracellular] + HCO3- [cytosol] + S-glutathionyl-2-4-dinitrobenzene [cytosol]
   Genes: SLCO1B3

1565. MAR01881_EXP_3
   cholate [extracellular] + HCO3- [cytosol] + S-glutathionyl-2-4-dinitrobenzene [cytosol] → cholate [cytosol] + HCO3- [extracellular] + S-glutathionyl-2-4-dinitrobenzene [extracellular]
   Genes: SLCO1B3

1566. (reversible) (MAR01882_REV_EXP_1)
   cholate [cytosol] + HCO3- [extracellular] + S-glutathionyl-ethacrynic acid [extracellular] → cholate [extracellular] + HCO3- [cytosol] + S-glutathionyl-ethacrynic acid [cytosol]
   Genes: SLC7A9

1567. MAR01882_EXP_1
   cholate [extracellular] + HCO3- [cytosol] + S-glutathionyl-ethacrynic acid [cytosol] → cholate [cytosol] + HCO3- [extracellular] + S-glutathionyl-ethacrynic acid [extracellular]
   Genes: SLC7A9

1568. (reversible) (MAR01882_REV_EXP_2)
   cholate [cytosol] + HCO3- [extracellular] + S-glutathionyl-ethacrynic acid [extracellular] → cholate [extracellular] + HCO3- [cytosol] + S-glutathionyl-ethacrynic acid [cytosol]
   Genes: SLCO1A2

1569. MAR01882_EXP_2
   cholate [extracellular] + HCO3- [cytosol] + S-glutathionyl-ethacrynic acid [cytosol] → cholate [cytosol] + HCO3- [extracellular] + S-glutathionyl-ethacrynic acid [extracellular]
   Genes: SLCO1A2

1570. (reversible) (MAR01882_REV_EXP_3)
   cholate [cytosol] + HCO3- [extracellular] + S-glutathionyl-ethacrynic acid [extracellular] → cholate [extracellular] + HCO3- [cytosol] + S-glutathionyl-ethacrynic acid [cytosol]
   Genes: SLCO1B3

1571. MAR01882_EXP_3
   cholate [extracellular] + HCO3- [cytosol] + S-glutathionyl-ethacrynic acid [cytosol] → cholate [cytosol] + HCO3- [extracellular] + S-glutathionyl-ethacrynic acid [extracellular]
   Genes: SLCO1B3

1572. MAR08658_EXP_1
   ATP [cytosol] + cholate [cytosol] + H2O [cytosol] → ADP [cytosol] + cholate [extracellular] + H+ [cytosol] + Pi [cytosol]
   Genes: ABCB11

1573. MAR08659_EXP_1
   cholate [extracellular] + HCO3- [cytosol] → cholate [cytosol] + HCO3- [extracellular]
   Genes: SLCO1A2

1574. MAR08658_EXP_2
   ATP [cytosol] + cholate [cytosol] + H2O [cytosol] → ADP [cytosol] + cholate [extracellular] + H+ [cytosol] + Pi [cytosol]
   Genes: ABCC3

1575. MAR08659_EXP_2
   cholate [extracellular] + HCO3- [cytosol] → cholate [cytosol] + HCO3- [extracellular]
   Genes: SLCO1B3

1576. (reversible) (MAR01876_REV_EXP_1)
   glycocholate [cytosol] + GSH [extracellular] + HCO3- [extracellular] → glycocholate [extracellular] + GSH [cytosol] + HCO3- [cytosol]
   Genes: SLC7A9

1577. Bile Acid Intracellular Transport (MAR01354), EC 2.4.1.88
   glycocholate [extracellular] ⇌ glycocholate [cytosol]

1578. Bile Acid Intracellular Transport (MAR01368)
   glycocholate [peroxisome] ⇌ glycocholate [cytosol]

1579. MAR01852
   glycocholate [cytosol] + lepidimoide [cytosol] → glycocholate [extracellular] + lepidimoide [extracellular]
   Genes: SLC10A1

1580. (reversible) (MAR01852_REV)
   glycocholate [extracellular] + lepidimoide [extracellular] → glycocholate [cytosol] + lepidimoide [cytosol]
   Genes: SLC10A1

1581. MAR01868_EXP_1
   ATP [cytosol] + glycocholate [cytosol] + H2O [cytosol] → ADP [cytosol] + glycocholate [extracellular] + H+ [cytosol] + Pi [cytosol]
   Genes: ABCB11

1582. MAR01862_EXP_1
   glycocholate [extracellular] + Na+ [extracellular] → glycocholate [cytosol] + Na+ [cytosol]
   Genes: SLC10A1

1583. MAR01868_EXP_2
   ATP [cytosol] + glycocholate [cytosol] + H2O [cytosol] → ADP [cytosol] + glycocholate [extracellular] + H+ [cytosol] + Pi [cytosol]
   Genes: ABCC3

1584. MAR01862_EXP_2
   glycocholate [extracellular] + Na+ [extracellular] → glycocholate [cytosol] + Na+ [cytosol]
   Genes: SLC10A2

1585. MAR01868_EXP_3
   ATP [cytosol] + glycocholate [cytosol] + H2O [cytosol] → ADP [cytosol] + glycocholate [extracellular] + H+ [cytosol] + Pi [cytosol]
   Genes: ABCC4

1586. MAR01863_EXP_1
   glycocholate [extracellular] + 2 Na+ [extracellular] → glycocholate [cytosol] + 2 Na+ [cytosol]
   Genes: SLC10A1

1587. MAR01868_EXP_4
   ATP [cytosol] + glycocholate [cytosol] + H2O [cytosol] → ADP [cytosol] + glycocholate [extracellular] + H+ [cytosol] + Pi [cytosol]
   Genes: SLC51A

1588. MAR01863_EXP_2
   glycocholate [extracellular] + 2 Na+ [extracellular] → glycocholate [cytosol] + 2 Na+ [cytosol]
   Genes: SLC10A2

1589. MAR01868_EXP_5
   ATP [cytosol] + glycocholate [cytosol] + H2O [cytosol] → ADP [cytosol] + glycocholate [extracellular] + H+ [cytosol] + Pi [cytosol]
   Genes: SLC51B

1590. MAR01876_EXP_1
   glycocholate [extracellular] + GSH [cytosol] + HCO3- [cytosol] → glycocholate [cytosol] + GSH [extracellular] + HCO3- [extracellular]
   Genes: SLC7A9

1591. MAR01868_EXP_6
   ATP [cytosol] + glycocholate [cytosol] + H2O [cytosol] → ADP [cytosol] + glycocholate [extracellular] + H+ [cytosol] + Pi [cytosol]
   Genes: ABCC11

1592. MAR01876_EXP_2
   glycocholate [extracellular] + GSH [cytosol] + HCO3- [cytosol] → glycocholate [cytosol] + GSH [extracellular] + HCO3- [extracellular]
   Genes: SLCO1A2

1593. (reversible) (MAR01876_REV_EXP_2)
   glycocholate [cytosol] + GSH [extracellular] + HCO3- [extracellular] → glycocholate [extracellular] + GSH [cytosol] + HCO3- [cytosol]
   Genes: SLCO1A2

1594. MAR01876_EXP_3
   glycocholate [extracellular] + GSH [cytosol] + HCO3- [cytosol] → glycocholate [cytosol] + GSH [extracellular] + HCO3- [extracellular]
   Genes: SLCO1B3

1595. (reversible) (MAR01876_REV_EXP_3)
   glycocholate [cytosol] + GSH [extracellular] + HCO3- [extracellular] → glycocholate [extracellular] + GSH [cytosol] + HCO3- [cytosol]
   Genes: SLCO1B3

1596. MAR01883_EXP_1
   glutathionyl-leukotriene C4 [cytosol] + glycocholate [extracellular] + HCO3- [cytosol] → glutathionyl-leukotriene C4 [extracellular] + glycocholate [cytosol] + HCO3- [extracellular]
   Genes: SLC7A9

1597. (reversible) (MAR01883_REV_EXP_1)
   glutathionyl-leukotriene C4 [extracellular] + glycocholate [cytosol] + HCO3- [extracellular] → glutathionyl-leukotriene C4 [cytosol] + glycocholate [extracellular] + HCO3- [cytosol]
   Genes: SLC7A9

1598. MAR01883_EXP_2
   glutathionyl-leukotriene C4 [cytosol] + glycocholate [extracellular] + HCO3- [cytosol] → glutathionyl-leukotriene C4 [extracellular] + glycocholate [cytosol] + HCO3- [extracellular]
   Genes: SLCO1A2

1599. (reversible) (MAR01883_REV_EXP_2)
   glutathionyl-leukotriene C4 [extracellular] + glycocholate [cytosol] + HCO3- [extracellular] → glutathionyl-leukotriene C4 [cytosol] + glycocholate [extracellular] + HCO3- [cytosol]
   Genes: SLCO1A2

1600. MAR01883_EXP_3
   glutathionyl-leukotriene C4 [cytosol] + glycocholate [extracellular] + HCO3- [cytosol] → glutathionyl-leukotriene C4 [extracellular] + glycocholate [cytosol] + HCO3- [extracellular]
   Genes: SLCO1B3

1601. (reversible) (MAR01883_REV_EXP_3)
   glutathionyl-leukotriene C4 [extracellular] + glycocholate [cytosol] + HCO3- [extracellular] → glutathionyl-leukotriene C4 [cytosol] + glycocholate [extracellular] + HCO3- [cytosol]
   Genes: SLCO1B3

1602. MAR01886_EXP_1
   chenodiol [extracellular] + glutathionyl-leukotriene C4 [cytosol] + HCO3- [cytosol] → chenodiol [cytosol] + glutathionyl-leukotriene C4 [extracellular] + HCO3- [extracellular]
   Genes: SLC7A9

1603. MAR01853_EXP_1
   ATP [cytosol] + chenodiol [cytosol] + H2O [cytosol] → ADP [cytosol] + chenodiol [extracellular] + H+ [cytosol] + Pi [cytosol]
   Genes: ABCC2

1604. MAR01864_EXP_1
   chenodiol [extracellular] + 2 Na+ [extracellular] → chenodiol [cytosol] + 2 Na+ [cytosol]
   Genes: SLC10A1

1605. MAR01853_EXP_2
   ATP [cytosol] + chenodiol [cytosol] + H2O [cytosol] → ADP [cytosol] + chenodiol [extracellular] + H+ [cytosol] + Pi [cytosol]
   Genes: ABCC1

1606. MAR01864_EXP_2
   chenodiol [extracellular] + 2 Na+ [extracellular] → chenodiol [cytosol] + 2 Na+ [cytosol]
   Genes: SLC10A2

1607. MAR01854
   chenodiol [cytosol] ⇌ chenodiol [endoplasmic reticulum]

1608. (reversible) (MAR01886_REV_EXP_1)
   chenodiol [cytosol] + glutathionyl-leukotriene C4 [extracellular] + HCO3- [extracellular] → chenodiol [extracellular] + glutathionyl-leukotriene C4 [cytosol] + HCO3- [cytosol]
   Genes: SLC7A9

1609. MAR01886_EXP_2
   chenodiol [extracellular] + glutathionyl-leukotriene C4 [cytosol] + HCO3- [cytosol] → chenodiol [cytosol] + glutathionyl-leukotriene C4 [extracellular] + HCO3- [extracellular]
   Genes: SLCO1A2

1610. (reversible) (MAR01886_REV_EXP_2)
   chenodiol [cytosol] + glutathionyl-leukotriene C4 [extracellular] + HCO3- [extracellular] → chenodiol [extracellular] + glutathionyl-leukotriene C4 [cytosol] + HCO3- [cytosol]
   Genes: SLCO1A2

1611. MAR01886_EXP_3
   chenodiol [extracellular] + glutathionyl-leukotriene C4 [cytosol] + HCO3- [cytosol] → chenodiol [cytosol] + glutathionyl-leukotriene C4 [extracellular] + HCO3- [extracellular]
   Genes: SLCO1B3

1612. (reversible) (MAR01886_REV_EXP_3)
   chenodiol [cytosol] + glutathionyl-leukotriene C4 [extracellular] + HCO3- [extracellular] → chenodiol [extracellular] + glutathionyl-leukotriene C4 [cytosol] + HCO3- [cytosol]
   Genes: SLCO1B3

1613. MAR01887_EXP_1
   chenodiol [extracellular] + HCO3- [cytosol] + S-glutathionyl-2-4-dinitrobenzene [cytosol] → chenodiol [cytosol] + HCO3- [extracellular] + S-glutathionyl-2-4-dinitrobenzene [extracellular]
   Genes: SLC7A9

1614. (reversible) (MAR01887_REV_EXP_1)
   chenodiol [cytosol] + HCO3- [extracellular] + S-glutathionyl-2-4-dinitrobenzene [extracellular] → chenodiol [extracellular] + HCO3- [cytosol] + S-glutathionyl-2-4-dinitrobenzene [cytosol]
   Genes: SLC7A9

1615. MAR01887_EXP_2
   chenodiol [extracellular] + HCO3- [cytosol] + S-glutathionyl-2-4-dinitrobenzene [cytosol] → chenodiol [cytosol] + HCO3- [extracellular] + S-glutathionyl-2-4-dinitrobenzene [extracellular]
   Genes: SLCO1A2

1616. (reversible) (MAR01887_REV_EXP_2)
   chenodiol [cytosol] + HCO3- [extracellular] + S-glutathionyl-2-4-dinitrobenzene [extracellular] → chenodiol [extracellular] + HCO3- [cytosol] + S-glutathionyl-2-4-dinitrobenzene [cytosol]
   Genes: SLCO1A2

1617. MAR01887_EXP_3
   chenodiol [extracellular] + HCO3- [cytosol] + S-glutathionyl-2-4-dinitrobenzene [cytosol] → chenodiol [cytosol] + HCO3- [extracellular] + S-glutathionyl-2-4-dinitrobenzene [extracellular]
   Genes: SLCO1B3

1618. (reversible) (MAR01887_REV_EXP_3)
   chenodiol [cytosol] + HCO3- [extracellular] + S-glutathionyl-2-4-dinitrobenzene [extracellular] → chenodiol [extracellular] + HCO3- [cytosol] + S-glutathionyl-2-4-dinitrobenzene [cytosol]
   Genes: SLCO1B3

1619. MAR01888_EXP_1
   chenodiol [extracellular] + HCO3- [cytosol] + S-glutathionyl-ethacrynic acid [cytosol] → chenodiol [cytosol] + HCO3- [extracellular] + S-glutathionyl-ethacrynic acid [extracellular]
   Genes: SLC7A9

1620. (reversible) (MAR01888_REV_EXP_1)
   chenodiol [cytosol] + HCO3- [extracellular] + S-glutathionyl-ethacrynic acid [extracellular] → chenodiol [extracellular] + HCO3- [cytosol] + S-glutathionyl-ethacrynic acid [cytosol]
   Genes: SLC7A9

1621. MAR01888_EXP_2
   chenodiol [extracellular] + HCO3- [cytosol] + S-glutathionyl-ethacrynic acid [cytosol] → chenodiol [cytosol] + HCO3- [extracellular] + S-glutathionyl-ethacrynic acid [extracellular]
   Genes: SLCO1A2

1622. (reversible) (MAR01888_REV_EXP_2)
   chenodiol [cytosol] + HCO3- [extracellular] + S-glutathionyl-ethacrynic acid [extracellular] → chenodiol [extracellular] + HCO3- [cytosol] + S-glutathionyl-ethacrynic acid [cytosol]
   Genes: SLCO1A2

1623. MAR01888_EXP_3
   chenodiol [extracellular] + HCO3- [cytosol] + S-glutathionyl-ethacrynic acid [cytosol] → chenodiol [cytosol] + HCO3- [extracellular] + S-glutathionyl-ethacrynic acid [extracellular]
   Genes: SLCO1B3

1624. (reversible) (MAR01888_REV_EXP_3)
   chenodiol [cytosol] + HCO3- [extracellular] + S-glutathionyl-ethacrynic acid [extracellular] → chenodiol [extracellular] + HCO3- [cytosol] + S-glutathionyl-ethacrynic acid [cytosol]
   Genes: SLCO1B3

1625. MAR01877_EXP_1
   GSH [cytosol] + HCO3- [cytosol] + taurocholate [extracellular] → GSH [extracellular] + HCO3- [extracellular] + taurocholate [cytosol]
   Genes: SLC7A9

1626. (reversible) (MAR01877_REV_EXP_1)
   GSH [extracellular] + HCO3- [extracellular] + taurocholate [cytosol] → GSH [cytosol] + HCO3- [cytosol] + taurocholate [extracellular]
   Genes: SLC7A9

1627. MAR01035
   GSH [cytosol] ⇌ GSH [endoplasmic reticulum]

1628. MAR01877_EXP_2
   GSH [cytosol] + HCO3- [cytosol] + taurocholate [extracellular] → GSH [extracellular] + HCO3- [extracellular] + taurocholate [cytosol]
   Genes: SLCO1A2

1629. (reversible) (MAR01877_REV_EXP_2)
   GSH [extracellular] + HCO3- [extracellular] + taurocholate [cytosol] → GSH [cytosol] + HCO3- [cytosol] + taurocholate [extracellular]
   Genes: SLCO1A2

1630. MAR01877_EXP_3
   GSH [cytosol] + HCO3- [cytosol] + taurocholate [extracellular] → GSH [extracellular] + HCO3- [extracellular] + taurocholate [cytosol]
   Genes: SLCO1B3

1631. (reversible) (MAR01877_REV_EXP_3)
   GSH [extracellular] + HCO3- [extracellular] + taurocholate [cytosol] → GSH [cytosol] + HCO3- [cytosol] + taurocholate [extracellular]
   Genes: SLCO1B3

1632. MAR01879_EXP_1
   GSH [cytosol] + HCO3- [cytosol] + taurochenodeoxycholate [extracellular] → GSH [extracellular] + HCO3- [extracellular] + taurochenodeoxycholate [cytosol]
   Genes: SLC7A9

1633. (reversible) (MAR01879_REV_EXP_1)
   GSH [extracellular] + HCO3- [extracellular] + taurochenodeoxycholate [cytosol] → GSH [cytosol] + HCO3- [cytosol] + taurochenodeoxycholate [extracellular]
   Genes: SLC7A9

1634. MAR01879_EXP_2
   GSH [cytosol] + HCO3- [cytosol] + taurochenodeoxycholate [extracellular] → GSH [extracellular] + HCO3- [extracellular] + taurochenodeoxycholate [cytosol]
   Genes: SLCO1A2

1635. (reversible) (MAR01879_REV_EXP_2)
   GSH [extracellular] + HCO3- [extracellular] + taurochenodeoxycholate [cytosol] → GSH [cytosol] + HCO3- [cytosol] + taurochenodeoxycholate [extracellular]
   Genes: SLCO1A2

1636. MAR01879_EXP_3
   GSH [cytosol] + HCO3- [cytosol] + taurochenodeoxycholate [extracellular] → GSH [extracellular] + HCO3- [extracellular] + taurochenodeoxycholate [cytosol]
   Genes: SLCO1B3

1637. (reversible) (MAR01879_REV_EXP_3)
   GSH [extracellular] + HCO3- [extracellular] + taurochenodeoxycholate [cytosol] → GSH [cytosol] + HCO3- [cytosol] + taurochenodeoxycholate [extracellular]
   Genes: SLCO1B3

1638. Utilized Transport (MAR02382), EC 1.8.1.9
   GSH [cytosol] → GSH [extracellular]

1639. Resistance-Nodulation-Cell Division (Rnd) Tcdb:2.A.60.1.2 (reversible) (MAR02402_REV)
   10-HETE [cytosol] + GSH [extracellular] + HCO3- [extracellular] → 10-HETE [extracellular] + GSH [cytosol] + HCO3- [cytosol]
   Genes: SLCO2A1

1640. Resistance-Nodulation-Cell Division (Rnd) Tcdb:2.A.60.1.5 (MAR02396)
   10-HETE [extracellular] + glutathionyl-leukotriene C4 [cytosol] + HCO3- [cytosol] → 10-HETE [cytosol] + glutathionyl-leukotriene C4 [extracellular] + HCO3- [extracellular]
   Genes: SLCO1B1

1641. Resistance-Nodulation-Cell Division (Rnd) Tcdb:2.A.60.1.5 (reversible) (MAR02396_REV)
   10-HETE [cytosol] + glutathionyl-leukotriene C4 [extracellular] + HCO3- [extracellular] → 10-HETE [extracellular] + glutathionyl-leukotriene C4 [cytosol] + HCO3- [cytosol]
   Genes: SLCO1B1

1642. Resistance-Nodulation-Cell Division (Rnd) Tcdb:2.A.60.1.5 (MAR02398)
   10-HETE [extracellular] + HCO3- [cytosol] + S-glutathionyl-2-4-dinitrobenzene [cytosol] → 10-HETE [cytosol] + HCO3- [extracellular] + S-glutathionyl-2-4-dinitrobenzene [extracellular]
   Genes: SLCO1B1

1643. Resistance-Nodulation-Cell Division (Rnd) Tcdb:2.A.60.1.5 (reversible) (MAR02398_REV)
   10-HETE [cytosol] + HCO3- [extracellular] + S-glutathionyl-2-4-dinitrobenzene [extracellular] → 10-HETE [extracellular] + HCO3- [cytosol] + S-glutathionyl-2-4-dinitrobenzene [cytosol]
   Genes: SLCO1B1

1644. Resistance-Nodulation-Cell Division (Rnd) Tcdb:2.A.60.1.5 (MAR02400)
   10-HETE [extracellular] + HCO3- [cytosol] + S-glutathionyl-ethacrynic acid [cytosol] → 10-HETE [cytosol] + HCO3- [extracellular] + S-glutathionyl-ethacrynic acid [extracellular]
   Genes: SLCO1B1

1645. Resistance-Nodulation-Cell Division (Rnd) Tcdb:2.A.60.1.5 (reversible) (MAR02400_REV)
   10-HETE [cytosol] + HCO3- [extracellular] + S-glutathionyl-ethacrynic acid [extracellular] → 10-HETE [extracellular] + HCO3- [cytosol] + S-glutathionyl-ethacrynic acid [cytosol]
   Genes: SLCO1B1

1646. Resistance-Nodulation-Cell Division (Rnd) Tcdb:2.A.60.1.2 (MAR02402)
   10-HETE [extracellular] + GSH [cytosol] + HCO3- [cytosol] → 10-HETE [cytosol] + GSH [extracellular] + HCO3- [extracellular]
   Genes: SLCO2A1

1647. Organic Anion Transporter 5 Utilized Transport (MAR02404)
   10-HETE [extracellular] ⇌ 10-HETE [cytosol]
   Genes: SLC22A10

1648. Transport of W-Hydroxyl Arachidonic Acid, Active Transport (MAR10409)
   10-HETE [cytosol] + ATP [cytosol] + H2O [cytosol] → 10-HETE [extracellular] + ADP [cytosol] + H+ [cytosol] + Pi [cytosol]

1649. (reversible) (MAR04436_REV)
   GSH [extracellular] + HCO3- [extracellular] + histamine [cytosol] → GSH [cytosol] + HCO3- [cytosol] + histamine [extracellular]
   Genes: SLCO1A2 and SLCO1B3

1650. MAR04436
   GSH [cytosol] + HCO3- [cytosol] + histamine [extracellular] → GSH [extracellular] + HCO3- [extracellular] + histamine [cytosol]
   Genes: SLCO1A2 and SLCO1B3

1651. (reversible) (MAR06060_REV)
   GSH [extracellular] + HCO3- [extracellular] + lithocholate [cytosol] → GSH [cytosol] + HCO3- [cytosol] + lithocholate [extracellular]
   Genes: SLCO1A2 and SLCO1B3

1652. MAR05442
   ATP [cytosol] + GSH [cytosol] + H2O [cytosol] → ADP [cytosol] + GSH [extracellular] + H+ [cytosol] + Pi [cytosol]
   Genes: ABCC5

1653. (reversible) (MAR06061_REV)
   GSH [extracellular] + HCO3- [extracellular] + taurolithocholate [cytosol] → GSH [cytosol] + HCO3- [cytosol] + taurolithocholate [extracellular]
   Genes: SLCO1A2 and SLCO1B3

1654. MAR06060
   GSH [cytosol] + HCO3- [cytosol] + lithocholate [extracellular] → GSH [extracellular] + HCO3- [extracellular] + lithocholate [cytosol]
   Genes: SLCO1A2 and SLCO1B3

1655. (reversible) (MAR06062_REV)
   glycolithocholate [cytosol] + GSH [extracellular] + HCO3- [extracellular] → glycolithocholate [extracellular] + GSH [cytosol] + HCO3- [cytosol]
   Genes: SLCO1A2 and SLCO1B3

1656. MAR05436_EXP_1
   glycolithocholate [extracellular] + 2 Na+ [extracellular] → glycolithocholate [cytosol] + 2 Na+ [cytosol]
   Genes: SLC10A1

1657. (reversible) (MAR06074_REV)
   glutathionyl-leukotriene C4 [extracellular] + glycolithocholate [cytosol] + HCO3- [extracellular] → glutathionyl-leukotriene C4 [cytosol] + glycolithocholate [extracellular] + HCO3- [cytosol]
   Genes: SLCO1A2 and SLCO1B3

1658. MAR01889_EXP_1
   glutathionyl-leukotriene C4 [cytosol] + HCO3- [cytosol] + taurocholate [extracellular] → glutathionyl-leukotriene C4 [extracellular] + HCO3- [extracellular] + taurocholate [cytosol]
   Genes: SLC7A9

1659. (reversible) (MAR01889_REV_EXP_1)
   glutathionyl-leukotriene C4 [extracellular] + HCO3- [extracellular] + taurocholate [cytosol] → glutathionyl-leukotriene C4 [cytosol] + HCO3- [cytosol] + taurocholate [extracellular]
   Genes: SLC7A9

1660. MAR01889_EXP_2
   glutathionyl-leukotriene C4 [cytosol] + HCO3- [cytosol] + taurocholate [extracellular] → glutathionyl-leukotriene C4 [extracellular] + HCO3- [extracellular] + taurocholate [cytosol]
   Genes: SLCO1A2

1661. (reversible) (MAR01889_REV_EXP_2)
   glutathionyl-leukotriene C4 [extracellular] + HCO3- [extracellular] + taurocholate [cytosol] → glutathionyl-leukotriene C4 [cytosol] + HCO3- [cytosol] + taurocholate [extracellular]
   Genes: SLCO1A2

1662. MAR01889_EXP_3
   glutathionyl-leukotriene C4 [cytosol] + HCO3- [cytosol] + taurocholate [extracellular] → glutathionyl-leukotriene C4 [extracellular] + HCO3- [extracellular] + taurocholate [cytosol]
   Genes: SLCO1B3

1663. (reversible) (MAR01889_REV_EXP_3)
   glutathionyl-leukotriene C4 [extracellular] + HCO3- [extracellular] + taurocholate [cytosol] → glutathionyl-leukotriene C4 [cytosol] + HCO3- [cytosol] + taurocholate [extracellular]
   Genes: SLCO1B3

1664. MAR01892_EXP_1
   glutathionyl-leukotriene C4 [cytosol] + HCO3- [cytosol] + taurochenodeoxycholate [extracellular] → glutathionyl-leukotriene C4 [extracellular] + HCO3- [extracellular] + taurochenodeoxycholate [cytosol]
   Genes: SLC7A9

1665. (reversible) (MAR01892_REV_EXP_1)
   glutathionyl-leukotriene C4 [extracellular] + HCO3- [extracellular] + taurochenodeoxycholate [cytosol] → glutathionyl-leukotriene C4 [cytosol] + HCO3- [cytosol] + taurochenodeoxycholate [extracellular]
   Genes: SLC7A9

1666. MAR01892_EXP_2
   glutathionyl-leukotriene C4 [cytosol] + HCO3- [cytosol] + taurochenodeoxycholate [extracellular] → glutathionyl-leukotriene C4 [extracellular] + HCO3- [extracellular] + taurochenodeoxycholate [cytosol]
   Genes: SLCO1A2

1667. (reversible) (MAR01892_REV_EXP_2)
   glutathionyl-leukotriene C4 [extracellular] + HCO3- [extracellular] + taurochenodeoxycholate [cytosol] → glutathionyl-leukotriene C4 [cytosol] + HCO3- [cytosol] + taurochenodeoxycholate [extracellular]
   Genes: SLCO1A2

1668. MAR01892_EXP_3
   glutathionyl-leukotriene C4 [cytosol] + HCO3- [cytosol] + taurochenodeoxycholate [extracellular] → glutathionyl-leukotriene C4 [extracellular] + HCO3- [extracellular] + taurochenodeoxycholate [cytosol]
   Genes: SLCO1B3

1669. (reversible) (MAR01892_REV_EXP_3)
   glutathionyl-leukotriene C4 [extracellular] + HCO3- [extracellular] + taurochenodeoxycholate [cytosol] → glutathionyl-leukotriene C4 [cytosol] + HCO3- [cytosol] + taurochenodeoxycholate [extracellular]
   Genes: SLCO1B3

1670. MAR01898_EXP_1
   glutathionyl-leukotriene C4 [cytosol] + HCO3- [cytosol] + noradrenaline [extracellular] → glutathionyl-leukotriene C4 [extracellular] + HCO3- [extracellular] + noradrenaline [cytosol]
   Genes: SLC7A9

1671. (reversible) (MAR01898_REV_EXP_1)
   glutathionyl-leukotriene C4 [extracellular] + HCO3- [extracellular] + noradrenaline [cytosol] → glutathionyl-leukotriene C4 [cytosol] + HCO3- [cytosol] + noradrenaline [extracellular]
   Genes: SLC7A9

1672. MAR01898_EXP_2
   glutathionyl-leukotriene C4 [cytosol] + HCO3- [cytosol] + noradrenaline [extracellular] → glutathionyl-leukotriene C4 [extracellular] + HCO3- [extracellular] + noradrenaline [cytosol]
   Genes: SLCO1A2

1673. (reversible) (MAR01898_REV_EXP_2)
   glutathionyl-leukotriene C4 [extracellular] + HCO3- [extracellular] + noradrenaline [cytosol] → glutathionyl-leukotriene C4 [cytosol] + HCO3- [cytosol] + noradrenaline [extracellular]
   Genes: SLCO1A2

1674. MAR01898_EXP_3
   glutathionyl-leukotriene C4 [cytosol] + HCO3- [cytosol] + noradrenaline [extracellular] → glutathionyl-leukotriene C4 [extracellular] + HCO3- [extracellular] + noradrenaline [cytosol]
   Genes: SLCO1B3

1675. (reversible) (MAR01898_REV_EXP_3)
   glutathionyl-leukotriene C4 [extracellular] + HCO3- [extracellular] + noradrenaline [cytosol] → glutathionyl-leukotriene C4 [cytosol] + HCO3- [cytosol] + noradrenaline [extracellular]
   Genes: SLCO1B3

1676. MAR01901_EXP_1
   glutathionyl-leukotriene C4 [cytosol] + HCO3- [cytosol] + serotonin [extracellular] → glutathionyl-leukotriene C4 [extracellular] + HCO3- [extracellular] + serotonin [cytosol]
   Genes: SLC7A9

1677. (reversible) (MAR01901_REV_EXP_1)
   glutathionyl-leukotriene C4 [extracellular] + HCO3- [extracellular] + serotonin [cytosol] → glutathionyl-leukotriene C4 [cytosol] + HCO3- [cytosol] + serotonin [extracellular]
   Genes: SLC7A9

1678. MAR01901_EXP_2
   glutathionyl-leukotriene C4 [cytosol] + HCO3- [cytosol] + serotonin [extracellular] → glutathionyl-leukotriene C4 [extracellular] + HCO3- [extracellular] + serotonin [cytosol]
   Genes: SLCO1A2

1679. (reversible) (MAR01901_REV_EXP_2)
   glutathionyl-leukotriene C4 [extracellular] + HCO3- [extracellular] + serotonin [cytosol] → glutathionyl-leukotriene C4 [cytosol] + HCO3- [cytosol] + serotonin [extracellular]
   Genes: SLCO1A2

1680. MAR01901_EXP_3
   glutathionyl-leukotriene C4 [cytosol] + HCO3- [cytosol] + serotonin [extracellular] → glutathionyl-leukotriene C4 [extracellular] + HCO3- [extracellular] + serotonin [cytosol]
   Genes: SLCO1B3

1681. (reversible) (MAR01901_REV_EXP_3)
   glutathionyl-leukotriene C4 [extracellular] + HCO3- [extracellular] + serotonin [cytosol] → glutathionyl-leukotriene C4 [cytosol] + HCO3- [cytosol] + serotonin [extracellular]
   Genes: SLCO1B3

1682. MAR01904_EXP_1
   acetylcholine [extracellular] + glutathionyl-leukotriene C4 [cytosol] + HCO3- [cytosol] → acetylcholine [cytosol] + glutathionyl-leukotriene C4 [extracellular] + HCO3- [extracellular]
   Genes: SLC7A9

1683. Acetylcholine Secretion via Secretory Vesicle (ATP Driven) (MAR00058)
   acetylcholine [cytosol] + ATP [cytosol] + H2O [cytosol] → acetylcholine [extracellular] + ADP [cytosol] + H+ [cytosol] + Pi [cytosol]
   Genes: SLC18A3

1684. MAR01904_EXP_2
   acetylcholine [extracellular] + glutathionyl-leukotriene C4 [cytosol] + HCO3- [cytosol] → acetylcholine [cytosol] + glutathionyl-leukotriene C4 [extracellular] + HCO3- [extracellular]
   Genes: SLCO1A2

1685. (reversible) (MAR01904_REV_EXP_1)
   acetylcholine [cytosol] + glutathionyl-leukotriene C4 [extracellular] + HCO3- [extracellular] → acetylcholine [extracellular] + glutathionyl-leukotriene C4 [cytosol] + HCO3- [cytosol]
   Genes: SLC7A9

1686. MAR01904_EXP_3
   acetylcholine [extracellular] + glutathionyl-leukotriene C4 [cytosol] + HCO3- [cytosol] → acetylcholine [cytosol] + glutathionyl-leukotriene C4 [extracellular] + HCO3- [extracellular]
   Genes: SLCO1B3

1687. (reversible) (MAR01904_REV_EXP_2)
   acetylcholine [cytosol] + glutathionyl-leukotriene C4 [extracellular] + HCO3- [extracellular] → acetylcholine [extracellular] + glutathionyl-leukotriene C4 [cytosol] + HCO3- [cytosol]
   Genes: SLCO1A2

1688. MAR01905_EXP_1
   acetylcholine [extracellular] + HCO3- [cytosol] + S-glutathionyl-2-4-dinitrobenzene [cytosol] → acetylcholine [cytosol] + HCO3- [extracellular] + S-glutathionyl-2-4-dinitrobenzene [extracellular]
   Genes: SLC7A9

1689. (reversible) (MAR01904_REV_EXP_3)
   acetylcholine [cytosol] + glutathionyl-leukotriene C4 [extracellular] + HCO3- [extracellular] → acetylcholine [extracellular] + glutathionyl-leukotriene C4 [cytosol] + HCO3- [cytosol]
   Genes: SLCO1B3

1690. MAR01905_EXP_2
   acetylcholine [extracellular] + HCO3- [cytosol] + S-glutathionyl-2-4-dinitrobenzene [cytosol] → acetylcholine [cytosol] + HCO3- [extracellular] + S-glutathionyl-2-4-dinitrobenzene [extracellular]
   Genes: SLCO1A2

1691. (reversible) (MAR01905_REV_EXP_1)
   acetylcholine [cytosol] + HCO3- [extracellular] + S-glutathionyl-2-4-dinitrobenzene [extracellular] → acetylcholine [extracellular] + HCO3- [cytosol] + S-glutathionyl-2-4-dinitrobenzene [cytosol]
   Genes: SLC7A9

1692. MAR01905_EXP_3
   acetylcholine [extracellular] + HCO3- [cytosol] + S-glutathionyl-2-4-dinitrobenzene [cytosol] → acetylcholine [cytosol] + HCO3- [extracellular] + S-glutathionyl-2-4-dinitrobenzene [extracellular]
   Genes: SLCO1B3

1693. (reversible) (MAR01905_REV_EXP_2)
   acetylcholine [cytosol] + HCO3- [extracellular] + S-glutathionyl-2-4-dinitrobenzene [extracellular] → acetylcholine [extracellular] + HCO3- [cytosol] + S-glutathionyl-2-4-dinitrobenzene [cytosol]
   Genes: SLCO1A2

1694. MAR01906_EXP_1
   acetylcholine [extracellular] + HCO3- [cytosol] + S-glutathionyl-ethacrynic acid [cytosol] → acetylcholine [cytosol] + HCO3- [extracellular] + S-glutathionyl-ethacrynic acid [extracellular]
   Genes: SLC7A9

1695. (reversible) (MAR01905_REV_EXP_3)
   acetylcholine [cytosol] + HCO3- [extracellular] + S-glutathionyl-2-4-dinitrobenzene [extracellular] → acetylcholine [extracellular] + HCO3- [cytosol] + S-glutathionyl-2-4-dinitrobenzene [cytosol]
   Genes: SLCO1B3

1696. MAR01906_EXP_2
   acetylcholine [extracellular] + HCO3- [cytosol] + S-glutathionyl-ethacrynic acid [cytosol] → acetylcholine [cytosol] + HCO3- [extracellular] + S-glutathionyl-ethacrynic acid [extracellular]
   Genes: SLCO1A2

1697. (reversible) (MAR01906_REV_EXP_1)
   acetylcholine [cytosol] + HCO3- [extracellular] + S-glutathionyl-ethacrynic acid [extracellular] → acetylcholine [extracellular] + HCO3- [cytosol] + S-glutathionyl-ethacrynic acid [cytosol]
   Genes: SLC7A9

1698. MAR01906_EXP_3
   acetylcholine [extracellular] + HCO3- [cytosol] + S-glutathionyl-ethacrynic acid [cytosol] → acetylcholine [cytosol] + HCO3- [extracellular] + S-glutathionyl-ethacrynic acid [extracellular]
   Genes: SLCO1B3

1699. (reversible) (MAR01906_REV_EXP_2)
   acetylcholine [cytosol] + HCO3- [extracellular] + S-glutathionyl-ethacrynic acid [extracellular] → acetylcholine [extracellular] + HCO3- [cytosol] + S-glutathionyl-ethacrynic acid [cytosol]
   Genes: SLCO1A2

1700. MAR06216
   acetylcholine [extracellular] + GSH [cytosol] + HCO3- [cytosol] → acetylcholine [cytosol] + GSH [extracellular] + HCO3- [extracellular]
   Genes: SLCO1A2 and SLCO1B3

1701. (reversible) (MAR01906_REV_EXP_3)
   acetylcholine [cytosol] + HCO3- [extracellular] + S-glutathionyl-ethacrynic acid [extracellular] → acetylcholine [extracellular] + HCO3- [cytosol] + S-glutathionyl-ethacrynic acid [cytosol]
   Genes: SLCO1B3

1702. MAR06245
   acetylcholine [cytosol] ⇌ acetylcholine [extracellular]
   Genes: SLC22A2 or SLC22A3 or SLC22A1

1703. MAR01878_EXP_1
   HCO3- [cytosol] + taurocholate [extracellular] → HCO3- [extracellular] + taurocholate [cytosol]
   Genes: SLCO1A2

1704. (reversible) (MAR01884_REV_EXP_1)
   glycocholate [cytosol] + HCO3- [extracellular] + S-glutathionyl-2-4-dinitrobenzene [extracellular] → glycocholate [extracellular] + HCO3- [cytosol] + S-glutathionyl-2-4-dinitrobenzene [cytosol]
   Genes: SLC7A9

1705. MAR01884_EXP_1
   glycocholate [extracellular] + HCO3- [cytosol] + S-glutathionyl-2-4-dinitrobenzene [cytosol] → glycocholate [cytosol] + HCO3- [extracellular] + S-glutathionyl-2-4-dinitrobenzene [extracellular]
   Genes: SLC7A9

1706. (reversible) (MAR01884_REV_EXP_2)
   glycocholate [cytosol] + HCO3- [extracellular] + S-glutathionyl-2-4-dinitrobenzene [extracellular] → glycocholate [extracellular] + HCO3- [cytosol] + S-glutathionyl-2-4-dinitrobenzene [cytosol]
   Genes: SLCO1A2

1707. MAR01884_EXP_2
   glycocholate [extracellular] + HCO3- [cytosol] + S-glutathionyl-2-4-dinitrobenzene [cytosol] → glycocholate [cytosol] + HCO3- [extracellular] + S-glutathionyl-2-4-dinitrobenzene [extracellular]
   Genes: SLCO1A2

1708. (reversible) (MAR01884_REV_EXP_3)
   glycocholate [cytosol] + HCO3- [extracellular] + S-glutathionyl-2-4-dinitrobenzene [extracellular] → glycocholate [extracellular] + HCO3- [cytosol] + S-glutathionyl-2-4-dinitrobenzene [cytosol]
   Genes: SLCO1B3

1709. MAR01884_EXP_3
   glycocholate [extracellular] + HCO3- [cytosol] + S-glutathionyl-2-4-dinitrobenzene [cytosol] → glycocholate [cytosol] + HCO3- [extracellular] + S-glutathionyl-2-4-dinitrobenzene [extracellular]
   Genes: SLCO1B3

1710. (reversible) (MAR01885_REV_EXP_1)
   glycocholate [cytosol] + HCO3- [extracellular] + S-glutathionyl-ethacrynic acid [extracellular] → glycocholate [extracellular] + HCO3- [cytosol] + S-glutathionyl-ethacrynic acid [cytosol]
   Genes: SLC7A9

1711. MAR01885_EXP_1
   glycocholate [extracellular] + HCO3- [cytosol] + S-glutathionyl-ethacrynic acid [cytosol] → glycocholate [cytosol] + HCO3- [extracellular] + S-glutathionyl-ethacrynic acid [extracellular]
   Genes: SLC7A9

1712. (reversible) (MAR01885_REV_EXP_2)
   glycocholate [cytosol] + HCO3- [extracellular] + S-glutathionyl-ethacrynic acid [extracellular] → glycocholate [extracellular] + HCO3- [cytosol] + S-glutathionyl-ethacrynic acid [cytosol]
   Genes: SLCO1A2

1713. MAR01885_EXP_2
   glycocholate [extracellular] + HCO3- [cytosol] + S-glutathionyl-ethacrynic acid [cytosol] → glycocholate [cytosol] + HCO3- [extracellular] + S-glutathionyl-ethacrynic acid [extracellular]
   Genes: SLCO1A2

1714. (reversible) (MAR01885_REV_EXP_3)
   glycocholate [cytosol] + HCO3- [extracellular] + S-glutathionyl-ethacrynic acid [extracellular] → glycocholate [extracellular] + HCO3- [cytosol] + S-glutathionyl-ethacrynic acid [cytosol]
   Genes: SLCO1B3

1715. MAR01885_EXP_3
   glycocholate [extracellular] + HCO3- [cytosol] + S-glutathionyl-ethacrynic acid [cytosol] → glycocholate [cytosol] + HCO3- [extracellular] + S-glutathionyl-ethacrynic acid [extracellular]
   Genes: SLCO1B3

1716. (reversible) (MAR01890_REV_EXP_1)
   HCO3- [extracellular] + S-glutathionyl-2-4-dinitrobenzene [extracellular] + taurocholate [cytosol] → HCO3- [cytosol] + S-glutathionyl-2-4-dinitrobenzene [cytosol] + taurocholate [extracellular]
   Genes: SLC7A9

1717. MAR01878_EXP_2
   HCO3- [cytosol] + taurocholate [extracellular] → HCO3- [extracellular] + taurocholate [cytosol]
   Genes: SLCO4A1

1718. (reversible) (MAR01890_REV_EXP_2)
   HCO3- [extracellular] + S-glutathionyl-2-4-dinitrobenzene [extracellular] + taurocholate [cytosol] → HCO3- [cytosol] + S-glutathionyl-2-4-dinitrobenzene [cytosol] + taurocholate [extracellular]
   Genes: SLCO1A2

1719. MAR01878_EXP_3
   HCO3- [cytosol] + taurocholate [extracellular] → HCO3- [extracellular] + taurocholate [cytosol]
   Genes: SLCO1B3

1720. (reversible) (MAR01890_REV_EXP_3)
   HCO3- [extracellular] + S-glutathionyl-2-4-dinitrobenzene [extracellular] + taurocholate [cytosol] → HCO3- [cytosol] + S-glutathionyl-2-4-dinitrobenzene [cytosol] + taurocholate [extracellular]
   Genes: SLCO1B3

1721. MAR01878_EXP_4
   HCO3- [cytosol] + taurocholate [extracellular] → HCO3- [extracellular] + taurocholate [cytosol]
   Genes: SLCO1B1

1722. (reversible) (MAR01891_REV_EXP_1)
   HCO3- [extracellular] + S-glutathionyl-ethacrynic acid [extracellular] + taurocholate [cytosol] → HCO3- [cytosol] + S-glutathionyl-ethacrynic acid [cytosol] + taurocholate [extracellular]
   Genes: SLC7A9

1723. MAR01890_EXP_1
   HCO3- [cytosol] + S-glutathionyl-2-4-dinitrobenzene [cytosol] + taurocholate [extracellular] → HCO3- [extracellular] + S-glutathionyl-2-4-dinitrobenzene [extracellular] + taurocholate [cytosol]
   Genes: SLC7A9

1724. (reversible) (MAR01891_REV_EXP_2)
   HCO3- [extracellular] + S-glutathionyl-ethacrynic acid [extracellular] + taurocholate [cytosol] → HCO3- [cytosol] + S-glutathionyl-ethacrynic acid [cytosol] + taurocholate [extracellular]
   Genes: SLCO1A2

1725. MAR01890_EXP_2
   HCO3- [cytosol] + S-glutathionyl-2-4-dinitrobenzene [cytosol] + taurocholate [extracellular] → HCO3- [extracellular] + S-glutathionyl-2-4-dinitrobenzene [extracellular] + taurocholate [cytosol]
   Genes: SLCO1A2

1726. (reversible) (MAR01891_REV_EXP_3)
   HCO3- [extracellular] + S-glutathionyl-ethacrynic acid [extracellular] + taurocholate [cytosol] → HCO3- [cytosol] + S-glutathionyl-ethacrynic acid [cytosol] + taurocholate [extracellular]
   Genes: SLCO1B3

1727. MAR01890_EXP_3
   HCO3- [cytosol] + S-glutathionyl-2-4-dinitrobenzene [cytosol] + taurocholate [extracellular] → HCO3- [extracellular] + S-glutathionyl-2-4-dinitrobenzene [extracellular] + taurocholate [cytosol]
   Genes: SLCO1B3

1728. (reversible) (MAR01893_REV_EXP_1)
   HCO3- [extracellular] + S-glutathionyl-2-4-dinitrobenzene [extracellular] + taurochenodeoxycholate [cytosol] → HCO3- [cytosol] + S-glutathionyl-2-4-dinitrobenzene [cytosol] + taurochenodeoxycholate [extracellular]
   Genes: SLC7A9